One subsystem of Gut microbiome atlas model msp_0968c, a genome-scale metabolic model of Veillonella magna (metagenomic species pangenome msp_0968c): 5 reactions.
The model file names no subsystems; reactions are grouped by the subsystem or pathway that their identifiers have in BiGG, VMH, KEGG or MetaCyc, so a group may be only a fragment of its pathway.

1. 3'-Phospho-5'-adenylyl sulfate 3'(2')-phosphohydrolase, EC 3.1.3.7
   H2O + 3-phosphoadenylylsulfate -> Phosphate + H+ + APS  (cytosol)

2. Sulfur:oxygen oxidoreductase, EC 1.13.11.18
   H2O + O2 + S -> H+ + Sulfite  (cytosol)

3. Sulfite:oxygen oxidoreductase, EC 1.8.3.1
   H2O + O2 + Sulfite -> H2O2 + Sulfate + H+  (cytosol)

4. hydrogen-sulfide:NADP+ oxidoreductase, EC 1.8.1.2, 1.8.2.2
   3 NADPH + 4 H+ + Sulfite -> 3 H2O + 3 NADP + H2S  (cytosol)

5. thiosulfate:cyanide sulfurtranserase, EC 2.8.1.1
   Sulfite + Thiocyanate -> HCN + H2S2O3  (cytosol)

Subsystem: Sulfur metabolism